One subsystem of Path2Models BMID000000140939, a genome-scale metabolic model of Lactobacillus johnsonii (strain CNCM I-12250 / La1 / NCC 533): 3 reactions and 3 genes.
The model assigns no subsystems; reactions are grouped by the KEGG pathway of their KEGG reaction, so a group may be only a fragment of its pathway. Arrows are two-way because the pipeline did not curate directions.

- H(+) + NADH(2-) + acetyl-CoA(4-) <=> CoA + acetaldehyde + NAD(+) in the intracellular. acetaldehyde:NAD+ oxidoreductase (CoA-acetylating) (EC 1.2.1.10), encoded by LJ1766 or MetaCyc_GJN3_1590_MONOMER.
- H(+) + NADH(2-) + phenylacetaldehyde <=> 2-phenylethanol + NAD(+) in the intracellular. Phenylethylalcohol:NAD+ oxidoreductase (EC 1.1.1.1, 1.1.1.90), encoded by MetaCyc_GJN3_1590_MONOMER.
- 2-oxoglutarate + L-phenylalanine <=> keto-phenylpyruvate + L-glutamate in the intracellular. L-Phenylalanine:2-oxoglutarate aminotransferase (EC 2.6.1.1, 2.6.1.24, 2.6.1.42, 2.6.1.5, 2.6.1.57, 2.6.1.58, 2.6.1.60, 2.6.1.7, 2.6.1.9), encoded by MetaCyc_GJN3_1199_MONOMER.

Genes: LJ1766, MetaCyc_GJN3_1590_MONOMER, MetaCyc_GJN3_1199_MONOMER

Subsystem: Phenylalanine metabolism